Sphingoglycolipid metabolism in Saccharomyces cerevisiae S288C
Subsystem of The Consensus Genome-Scale Metabolic Model of Yeast (hongzhonglu/digital_cell_course), a genome-scale metabolic model of Saccharomyces cerevisiae S288C. It holds 80 reactions and 1 gene.

- mannosylinositol phosphorylceramide A (C24) [Golgi] + 1-phosphatidyl-1D-myo-inositol (1-16:0, 2-16:1) [Golgi membrane] => inositol phosphomannosylinositol phosphoceramide A (C24) [Golgi] + diglyceride (1-16:0, 2-16:1) [Golgi membrane]. inositolphosphotransferase (PI (1-16:0, 2-16:1) MIPC-A (C24)) (EC 2.-.-.-), encoded by IPT1. PMID 18296751, 9368028.
- mannosylinositol phosphorylceramide A (C24) [Golgi] + 1-phosphatidyl-1D-myo-inositol (1-16:1, 2-16:1) [Golgi membrane] => inositol phosphomannosylinositol phosphoceramide A (C24) [Golgi] + diglyceride (1-16:1, 2-16:1) [Golgi membrane]. inositolphosphotransferase (PI (1-16:1, 2-16:1) MIPC-A (C24)) (EC 2.-.-.-), encoded by IPT1. PMID 18296751, 9368028.
- mannosylinositol phosphorylceramide A (C24) [Golgi] + 1-phosphatidyl-1D-myo-inositol (1-18:0, 2-16:1) [Golgi membrane] => inositol phosphomannosylinositol phosphoceramide A (C24) [Golgi] + diglyceride (1-18:0, 2-16:1) [Golgi membrane]. inositolphosphotransferase (PI (1-18:0, 2-16:1) MIPC-A (C24)) (EC 2.-.-.-), encoded by IPT1. PMID 18296751, 9368028.
- mannosylinositol phosphorylceramide A (C24) [Golgi] + 1-phosphatidyl-1D-myo-inositol (1-18:1, 2-16:1) [Golgi membrane] => inositol phosphomannosylinositol phosphoceramide A (C24) [Golgi] + diglyceride (1-18:1, 2-16:1) [Golgi membrane]. inositolphosphotransferase (PI (1-18:1, 2-16:1) MIPC-A (C24)) (EC 2.-.-.-), encoded by IPT1. PMID 18296751, 9368028.
- mannosylinositol phosphorylceramide A (C24) [Golgi] + 1-phosphatidyl-1D-myo-inositol (1-16:0, 2-18:1) [Golgi membrane] => inositol phosphomannosylinositol phosphoceramide A (C24) [Golgi] + diglyceride (1-16:0, 2-18:1) [Golgi membrane]. inositolphosphotransferase (PI (1-16:0, 2-18:1) MIPC-A (C24)) (EC 2.-.-.-), encoded by IPT1. PMID 18296751, 9368028.
- mannosylinositol phosphorylceramide A (C24) [Golgi] + 1-phosphatidyl-1D-myo-inositol (1-16:1, 2-18:1) [Golgi membrane] => inositol phosphomannosylinositol phosphoceramide A (C24) [Golgi] + diglyceride (1-16:1, 2-18:1) [Golgi membrane]. inositolphosphotransferase (PI (1-16:1, 2-18:1) MIPC-A (C24)) (EC 2.-.-.-), encoded by IPT1. PMID 18296751, 9368028.
- mannosylinositol phosphorylceramide A (C24) [Golgi] + 1-phosphatidyl-1D-myo-inositol (1-18:0, 2-18:1) [Golgi membrane] => inositol phosphomannosylinositol phosphoceramide A (C24) [Golgi] + diglyceride (1-18:0, 2-18:1) [Golgi membrane]. inositolphosphotransferase (PI (1-18:0, 2-18:1) MIPC-A (C24)) (EC 2.-.-.-), encoded by IPT1. PMID 18296751, 9368028.
- mannosylinositol phosphorylceramide A (C24) [Golgi] + 1-phosphatidyl-1D-myo-inositol (1-18:1, 2-18:1) [Golgi membrane] => inositol phosphomannosylinositol phosphoceramide A (C24) [Golgi] + diglyceride (1-18:1, 2-18:1) [Golgi membrane]. inositolphosphotransferase (PI (1-18:1, 2-18:1) MIPC-A (C24)) (EC 2.-.-.-), encoded by IPT1. PMID 18296751, 9368028.
- mannosylinositol phosphorylceramide A (C26) [Golgi] + 1-phosphatidyl-1D-myo-inositol (1-16:0, 2-16:1) [Golgi membrane] => inositol phosphomannosylinositol phosphoceramide A (C26) [Golgi] + diglyceride (1-16:0, 2-16:1) [Golgi membrane]. inositolphosphotransferase (PI (1-16:0, 2-16:1) MIPC-A (C26)) (EC 2.-.-.-), encoded by IPT1. PMID 18296751, 9368028.
- mannosylinositol phosphorylceramide A (C26) [Golgi] + 1-phosphatidyl-1D-myo-inositol (1-16:1, 2-16:1) [Golgi membrane] => inositol phosphomannosylinositol phosphoceramide A (C26) [Golgi] + diglyceride (1-16:1, 2-16:1) [Golgi membrane]. inositolphosphotransferase (PI (1-16:1, 2-16:1) MIPC-A (C26)) (EC 2.-.-.-), encoded by IPT1. PMID 18296751, 9368028.
- mannosylinositol phosphorylceramide A (C26) [Golgi] + 1-phosphatidyl-1D-myo-inositol (1-18:0, 2-16:1) [Golgi membrane] => inositol phosphomannosylinositol phosphoceramide A (C26) [Golgi] + diglyceride (1-18:0, 2-16:1) [Golgi membrane]. inositolphosphotransferase (PI (1-18:0, 2-16:1) MIPC-A (C26)) (EC 2.-.-.-), encoded by IPT1. PMID 18296751, 9368028.
- mannosylinositol phosphorylceramide A (C26) [Golgi] + 1-phosphatidyl-1D-myo-inositol (1-18:1, 2-16:1) [Golgi membrane] => inositol phosphomannosylinositol phosphoceramide A (C26) [Golgi] + diglyceride (1-18:1, 2-16:1) [Golgi membrane]. inositolphosphotransferase (PI (1-18:1, 2-16:1) MIPC-A (C26)) (EC 2.-.-.-), encoded by IPT1. PMID 18296751, 9368028.
- mannosylinositol phosphorylceramide A (C26) [Golgi] + 1-phosphatidyl-1D-myo-inositol (1-16:0, 2-18:1) [Golgi membrane] => inositol phosphomannosylinositol phosphoceramide A (C26) [Golgi] + diglyceride (1-16:0, 2-18:1) [Golgi membrane]. inositolphosphotransferase (PI (1-16:0, 2-18:1) MIPC-A (C26)) (EC 2.-.-.-), encoded by IPT1. PMID 18296751, 9368028.
- mannosylinositol phosphorylceramide A (C26) [Golgi] + 1-phosphatidyl-1D-myo-inositol (1-16:1, 2-18:1) [Golgi membrane] => inositol phosphomannosylinositol phosphoceramide A (C26) [Golgi] + diglyceride (1-16:1, 2-18:1) [Golgi membrane]. inositolphosphotransferase (PI (1-16:1, 2-18:1) MIPC-A (C26)) (EC 2.-.-.-), encoded by IPT1. PMID 18296751, 9368028.
- mannosylinositol phosphorylceramide A (C26) [Golgi] + 1-phosphatidyl-1D-myo-inositol (1-18:0, 2-18:1) [Golgi membrane] => inositol phosphomannosylinositol phosphoceramide A (C26) [Golgi] + diglyceride (1-18:0, 2-18:1) [Golgi membrane]. inositolphosphotransferase (PI (1-18:0, 2-18:1) MIPC-A (C26)) (EC 2.-.-.-), encoded by IPT1. PMID 18296751, 9368028.
- mannosylinositol phosphorylceramide A (C26) [Golgi] + 1-phosphatidyl-1D-myo-inositol (1-18:1, 2-18:1) [Golgi membrane] => inositol phosphomannosylinositol phosphoceramide A (C26) [Golgi] + diglyceride (1-18:1, 2-18:1) [Golgi membrane]. inositolphosphotransferase (PI (1-18:1, 2-18:1) MIPC-A (C26)) (EC 2.-.-.-), encoded by IPT1. PMID 18296751, 9368028.
- mannosylinositol phosphorylceramide B' (C24) [Golgi] + 1-phosphatidyl-1D-myo-inositol (1-16:0, 2-16:1) [Golgi membrane] => inositol phosphomannosylinositol phosphoceramide B' (C24) [Golgi] + diglyceride (1-16:0, 2-16:1) [Golgi membrane]. inositolphosphotransferase (PI (1-16:0, 2-16:1) MIPC-B' (C24)) (EC 2.-.-.-), encoded by IPT1. PMID 18296751, 9368028.
- mannosylinositol phosphorylceramide B' (C24) [Golgi] + 1-phosphatidyl-1D-myo-inositol (1-16:1, 2-16:1) [Golgi membrane] => inositol phosphomannosylinositol phosphoceramide B' (C24) [Golgi] + diglyceride (1-16:1, 2-16:1) [Golgi membrane]. inositolphosphotransferase (PI (1-16:1, 2-16:1) MIPC-B' (C24)) (EC 2.-.-.-), encoded by IPT1. PMID 18296751, 9368028.
- mannosylinositol phosphorylceramide B' (C24) [Golgi] + 1-phosphatidyl-1D-myo-inositol (1-18:0, 2-16:1) [Golgi membrane] => inositol phosphomannosylinositol phosphoceramide B' (C24) [Golgi] + diglyceride (1-18:0, 2-16:1) [Golgi membrane]. inositolphosphotransferase (PI (1-18:0, 2-16:1) MIPC-B' (C24)) (EC 2.-.-.-), encoded by IPT1. PMID 18296751, 9368028.
- mannosylinositol phosphorylceramide B' (C24) [Golgi] + 1-phosphatidyl-1D-myo-inositol (1-18:1, 2-16:1) [Golgi membrane] => inositol phosphomannosylinositol phosphoceramide B' (C24) [Golgi] + diglyceride (1-18:1, 2-16:1) [Golgi membrane]. inositolphosphotransferase (PI (1-18:1, 2-16:1) MIPC-B' (C24)) (EC 2.-.-.-), encoded by IPT1. PMID 18296751, 9368028.
- mannosylinositol phosphorylceramide B' (C24) [Golgi] + 1-phosphatidyl-1D-myo-inositol (1-16:0, 2-18:1) [Golgi membrane] => inositol phosphomannosylinositol phosphoceramide B' (C24) [Golgi] + diglyceride (1-16:0, 2-18:1) [Golgi membrane]. inositolphosphotransferase (PI (1-16:0, 2-18:1) MIPC-B' (C24)) (EC 2.-.-.-), encoded by IPT1. PMID 18296751, 9368028.
- mannosylinositol phosphorylceramide B' (C24) [Golgi] + 1-phosphatidyl-1D-myo-inositol (1-16:1, 2-18:1) [Golgi membrane] => inositol phosphomannosylinositol phosphoceramide B' (C24) [Golgi] + diglyceride (1-16:1, 2-18:1) [Golgi membrane]. inositolphosphotransferase (PI (1-16:1, 2-18:1) MIPC-B' (C24)) (EC 2.-.-.-), encoded by IPT1. PMID 18296751, 9368028.
- mannosylinositol phosphorylceramide B' (C24) [Golgi] + 1-phosphatidyl-1D-myo-inositol (1-18:0, 2-18:1) [Golgi membrane] => inositol phosphomannosylinositol phosphoceramide B' (C24) [Golgi] + diglyceride (1-18:0, 2-18:1) [Golgi membrane]. inositolphosphotransferase (PI (1-18:0, 2-18:1) MIPC-B' (C24)) (EC 2.-.-.-), encoded by IPT1. PMID 18296751, 9368028.
- mannosylinositol phosphorylceramide B' (C24) [Golgi] + 1-phosphatidyl-1D-myo-inositol (1-18:1, 2-18:1) [Golgi membrane] => inositol phosphomannosylinositol phosphoceramide B' (C24) [Golgi] + diglyceride (1-18:1, 2-18:1) [Golgi membrane]. inositolphosphotransferase (PI (1-18:1, 2-18:1) MIPC-B' (C24)) (EC 2.-.-.-), encoded by IPT1. PMID 18296751, 9368028.
- mannosylinositol phosphorylceramide B' (C26) [Golgi] + 1-phosphatidyl-1D-myo-inositol (1-16:0, 2-16:1) [Golgi membrane] => inositol phosphomannosylinositol phosphoceramide B' (C26) [Golgi] + diglyceride (1-16:0, 2-16:1) [Golgi membrane]. inositolphosphotransferase (PI (1-16:0, 2-16:1) MIPC-B' (C26)) (EC 2.-.-.-), encoded by IPT1. PMID 18296751, 9368028.
- mannosylinositol phosphorylceramide B' (C26) [Golgi] + 1-phosphatidyl-1D-myo-inositol (1-16:1, 2-16:1) [Golgi membrane] => inositol phosphomannosylinositol phosphoceramide B' (C26) [Golgi] + diglyceride (1-16:1, 2-16:1) [Golgi membrane]. inositolphosphotransferase (PI (1-16:1, 2-16:1) MIPC-B' (C26)) (EC 2.-.-.-), encoded by IPT1. PMID 18296751, 9368028.
- mannosylinositol phosphorylceramide B' (C26) [Golgi] + 1-phosphatidyl-1D-myo-inositol (1-18:0, 2-16:1) [Golgi membrane] => inositol phosphomannosylinositol phosphoceramide B' (C26) [Golgi] + diglyceride (1-18:0, 2-16:1) [Golgi membrane]. inositolphosphotransferase (PI (1-18:0, 2-16:1) MIPC-B' (C26)) (EC 2.-.-.-), encoded by IPT1. PMID 18296751, 9368028.
- mannosylinositol phosphorylceramide B' (C26) [Golgi] + 1-phosphatidyl-1D-myo-inositol (1-18:1, 2-16:1) [Golgi membrane] => inositol phosphomannosylinositol phosphoceramide B' (C26) [Golgi] + diglyceride (1-18:1, 2-16:1) [Golgi membrane]. inositolphosphotransferase (PI (1-18:1, 2-16:1) MIPC-B' (C26)) (EC 2.-.-.-), encoded by IPT1. PMID 18296751, 9368028.
- mannosylinositol phosphorylceramide B' (C26) [Golgi] + 1-phosphatidyl-1D-myo-inositol (1-16:0, 2-18:1) [Golgi membrane] => inositol phosphomannosylinositol phosphoceramide B' (C26) [Golgi] + diglyceride (1-16:0, 2-18:1) [Golgi membrane]. inositolphosphotransferase (PI (1-16:0, 2-18:1) MIPC-B' (C26)) (EC 2.-.-.-), encoded by IPT1. PMID 18296751, 9368028.
- mannosylinositol phosphorylceramide B' (C26) [Golgi] + 1-phosphatidyl-1D-myo-inositol (1-16:1, 2-18:1) [Golgi membrane] => inositol phosphomannosylinositol phosphoceramide B' (C26) [Golgi] + diglyceride (1-16:1, 2-18:1) [Golgi membrane]. inositolphosphotransferase (PI (1-16:1, 2-18:1) MIPC-B' (C26)) (EC 2.-.-.-), encoded by IPT1. PMID 18296751, 9368028.
- mannosylinositol phosphorylceramide B' (C26) [Golgi] + 1-phosphatidyl-1D-myo-inositol (1-18:0, 2-18:1) [Golgi membrane] => inositol phosphomannosylinositol phosphoceramide B' (C26) [Golgi] + diglyceride (1-18:0, 2-18:1) [Golgi membrane]. inositolphosphotransferase (PI (1-18:0, 2-18:1) MIPC-B' (C26)) (EC 2.-.-.-), encoded by IPT1. PMID 18296751, 9368028.
- mannosylinositol phosphorylceramide B' (C26) [Golgi] + 1-phosphatidyl-1D-myo-inositol (1-18:1, 2-18:1) [Golgi membrane] => inositol phosphomannosylinositol phosphoceramide B' (C26) [Golgi] + diglyceride (1-18:1, 2-18:1) [Golgi membrane]. inositolphosphotransferase (PI (1-18:1, 2-18:1) MIPC-B' (C26)) (EC 2.-.-.-), encoded by IPT1. PMID 18296751, 9368028.
- mannosylinositol phosphorylceramide B (C24) [Golgi] + 1-phosphatidyl-1D-myo-inositol (1-16:0, 2-16:1) [Golgi membrane] => inositol phosphomannosylinositol phosphoceramide B (C24) [Golgi] + diglyceride (1-16:0, 2-16:1) [Golgi membrane]. inositolphosphotransferase (PI (1-16:0, 2-16:1) MIPC-B (C24)) (EC 2.-.-.-), encoded by IPT1. PMID 18296751, 9368028.
- mannosylinositol phosphorylceramide B (C24) [Golgi] + 1-phosphatidyl-1D-myo-inositol (1-16:1, 2-16:1) [Golgi membrane] => inositol phosphomannosylinositol phosphoceramide B (C24) [Golgi] + diglyceride (1-16:1, 2-16:1) [Golgi membrane]. inositolphosphotransferase (PI (1-16:1, 2-16:1) MIPC-B (C24)) (EC 2.-.-.-), encoded by IPT1. PMID 18296751, 9368028.
- mannosylinositol phosphorylceramide B (C24) [Golgi] + 1-phosphatidyl-1D-myo-inositol (1-18:0, 2-16:1) [Golgi membrane] => inositol phosphomannosylinositol phosphoceramide B (C24) [Golgi] + diglyceride (1-18:0, 2-16:1) [Golgi membrane]. inositolphosphotransferase (PI (1-18:0, 2-16:1) MIPC-B (C24)) (EC 2.-.-.-), encoded by IPT1. PMID 18296751, 9368028.
- mannosylinositol phosphorylceramide B (C24) [Golgi] + 1-phosphatidyl-1D-myo-inositol (1-18:1, 2-16:1) [Golgi membrane] => inositol phosphomannosylinositol phosphoceramide B (C24) [Golgi] + diglyceride (1-18:1, 2-16:1) [Golgi membrane]. inositolphosphotransferase (PI (1-18:1, 2-16:1) MIPC-B (C24)) (EC 2.-.-.-), encoded by IPT1. PMID 18296751, 9368028.
- mannosylinositol phosphorylceramide B (C24) [Golgi] + 1-phosphatidyl-1D-myo-inositol (1-16:0, 2-18:1) [Golgi membrane] => inositol phosphomannosylinositol phosphoceramide B (C24) [Golgi] + diglyceride (1-16:0, 2-18:1) [Golgi membrane]. inositolphosphotransferase (PI (1-16:0, 2-18:1) MIPC-B (C24)) (EC 2.-.-.-), encoded by IPT1. PMID 18296751, 9368028.
- mannosylinositol phosphorylceramide B (C24) [Golgi] + 1-phosphatidyl-1D-myo-inositol (1-16:1, 2-18:1) [Golgi membrane] => inositol phosphomannosylinositol phosphoceramide B (C24) [Golgi] + diglyceride (1-16:1, 2-18:1) [Golgi membrane]. inositolphosphotransferase (PI (1-16:1, 2-18:1) MIPC-B (C24)) (EC 2.-.-.-), encoded by IPT1. PMID 18296751, 9368028.
- mannosylinositol phosphorylceramide B (C24) [Golgi] + 1-phosphatidyl-1D-myo-inositol (1-18:0, 2-18:1) [Golgi membrane] => inositol phosphomannosylinositol phosphoceramide B (C24) [Golgi] + diglyceride (1-18:0, 2-18:1) [Golgi membrane]. inositolphosphotransferase (PI (1-18:0, 2-18:1) MIPC-B (C24)) (EC 2.-.-.-), encoded by IPT1. PMID 18296751, 9368028.
- mannosylinositol phosphorylceramide B (C24) [Golgi] + 1-phosphatidyl-1D-myo-inositol (1-18:1, 2-18:1) [Golgi membrane] => inositol phosphomannosylinositol phosphoceramide B (C24) [Golgi] + diglyceride (1-18:1, 2-18:1) [Golgi membrane]. inositolphosphotransferase (PI (1-18:1, 2-18:1) MIPC-B (C24)) (EC 2.-.-.-), encoded by IPT1. PMID 18296751, 9368028.
- mannosylinositol phosphorylceramide B (C26) [Golgi] + 1-phosphatidyl-1D-myo-inositol (1-16:0, 2-16:1) [Golgi membrane] => inositol phosphomannosylinositol phosphoceramide B (C26) [Golgi] + diglyceride (1-16:0, 2-16:1) [Golgi membrane]. inositolphosphotransferase (PI (1-16:0, 2-16:1) MIPC-B (C26)) (EC 2.-.-.-), encoded by IPT1. PMID 18296751, 9368028.
- mannosylinositol phosphorylceramide B (C26) [Golgi] + 1-phosphatidyl-1D-myo-inositol (1-16:1, 2-16:1) [Golgi membrane] => inositol phosphomannosylinositol phosphoceramide B (C26) [Golgi] + diglyceride (1-16:1, 2-16:1) [Golgi membrane]. inositolphosphotransferase (PI (1-16:1, 2-16:1) MIPC-B (C26)) (EC 2.-.-.-), encoded by IPT1. PMID 18296751, 9368028.
- mannosylinositol phosphorylceramide B (C26) [Golgi] + 1-phosphatidyl-1D-myo-inositol (1-18:0, 2-16:1) [Golgi membrane] => inositol phosphomannosylinositol phosphoceramide B (C26) [Golgi] + diglyceride (1-18:0, 2-16:1) [Golgi membrane]. inositolphosphotransferase (PI (1-18:0, 2-16:1) MIPC-B (C26)) (EC 2.-.-.-), encoded by IPT1. PMID 18296751, 9368028.
- mannosylinositol phosphorylceramide B (C26) [Golgi] + 1-phosphatidyl-1D-myo-inositol (1-18:1, 2-16:1) [Golgi membrane] => inositol phosphomannosylinositol phosphoceramide B (C26) [Golgi] + diglyceride (1-18:1, 2-16:1) [Golgi membrane]. inositolphosphotransferase (PI (1-18:1, 2-16:1) MIPC-B (C26)) (EC 2.-.-.-), encoded by IPT1. PMID 18296751, 9368028.
- mannosylinositol phosphorylceramide B (C26) [Golgi] + 1-phosphatidyl-1D-myo-inositol (1-16:0, 2-18:1) [Golgi membrane] => inositol phosphomannosylinositol phosphoceramide B (C26) [Golgi] + diglyceride (1-16:0, 2-18:1) [Golgi membrane]. inositolphosphotransferase (PI (1-16:0, 2-18:1) MIPC-B (C26)) (EC 2.-.-.-), encoded by IPT1. PMID 18296751, 9368028.
- mannosylinositol phosphorylceramide B (C26) [Golgi] + 1-phosphatidyl-1D-myo-inositol (1-16:1, 2-18:1) [Golgi membrane] => inositol phosphomannosylinositol phosphoceramide B (C26) [Golgi] + diglyceride (1-16:1, 2-18:1) [Golgi membrane]. inositolphosphotransferase (PI (1-16:1, 2-18:1) MIPC-B (C26)) (EC 2.-.-.-), encoded by IPT1. PMID 18296751, 9368028.
- mannosylinositol phosphorylceramide B (C26) [Golgi] + 1-phosphatidyl-1D-myo-inositol (1-18:0, 2-18:1) [Golgi membrane] => inositol phosphomannosylinositol phosphoceramide B (C26) [Golgi] + diglyceride (1-18:0, 2-18:1) [Golgi membrane]. inositolphosphotransferase (PI (1-18:0, 2-18:1) MIPC-B (C26)) (EC 2.-.-.-), encoded by IPT1. PMID 18296751, 9368028.
- mannosylinositol phosphorylceramide B (C26) [Golgi] + 1-phosphatidyl-1D-myo-inositol (1-18:1, 2-18:1) [Golgi membrane] => inositol phosphomannosylinositol phosphoceramide B (C26) [Golgi] + diglyceride (1-18:1, 2-18:1) [Golgi membrane]. inositolphosphotransferase (PI (1-18:1, 2-18:1) MIPC-B (C26)) (EC 2.-.-.-), encoded by IPT1. PMID 18296751, 9368028.
- mannosylinositol phosphorylceramide C (C24) [Golgi] + 1-phosphatidyl-1D-myo-inositol (1-16:0, 2-16:1) [Golgi membrane] => inositol phosphomannosylinositol phosphoceramide C (C24) [Golgi] + diglyceride (1-16:0, 2-16:1) [Golgi membrane]. inositolphosphotransferase (PI (1-16:0, 2-16:1) MIPC-C (C24)) (EC 2.-.-.-), encoded by IPT1. PMID 18296751, 9368028.
- mannosylinositol phosphorylceramide C (C24) [Golgi] + 1-phosphatidyl-1D-myo-inositol (1-16:1, 2-16:1) [Golgi membrane] => inositol phosphomannosylinositol phosphoceramide C (C24) [Golgi] + diglyceride (1-16:1, 2-16:1) [Golgi membrane]. inositolphosphotransferase (PI (1-16:1, 2-16:1) MIPC-C (C24)) (EC 2.-.-.-), encoded by IPT1. PMID 18296751, 9368028.
- mannosylinositol phosphorylceramide C (C24) [Golgi] + 1-phosphatidyl-1D-myo-inositol (1-18:0, 2-16:1) [Golgi membrane] => inositol phosphomannosylinositol phosphoceramide C (C24) [Golgi] + diglyceride (1-18:0, 2-16:1) [Golgi membrane]. inositolphosphotransferase (PI (1-18:0, 2-16:1) MIPC-C (C24)) (EC 2.-.-.-), encoded by IPT1. PMID 18296751, 9368028.
- mannosylinositol phosphorylceramide C (C24) [Golgi] + 1-phosphatidyl-1D-myo-inositol (1-18:1, 2-16:1) [Golgi membrane] => inositol phosphomannosylinositol phosphoceramide C (C24) [Golgi] + diglyceride (1-18:1, 2-16:1) [Golgi membrane]. inositolphosphotransferase (PI (1-18:1, 2-16:1) MIPC-C (C24)) (EC 2.-.-.-), encoded by IPT1. PMID 18296751, 9368028.
- mannosylinositol phosphorylceramide C (C24) [Golgi] + 1-phosphatidyl-1D-myo-inositol (1-16:0, 2-18:1) [Golgi membrane] => inositol phosphomannosylinositol phosphoceramide C (C24) [Golgi] + diglyceride (1-16:0, 2-18:1) [Golgi membrane]. inositolphosphotransferase (PI (1-16:0, 2-18:1) MIPC-C (C24)) (EC 2.-.-.-), encoded by IPT1. PMID 18296751, 9368028.
- mannosylinositol phosphorylceramide C (C24) [Golgi] + 1-phosphatidyl-1D-myo-inositol (1-16:1, 2-18:1) [Golgi membrane] => inositol phosphomannosylinositol phosphoceramide C (C24) [Golgi] + diglyceride (1-16:1, 2-18:1) [Golgi membrane]. inositolphosphotransferase (PI (1-16:1, 2-18:1) MIPC-C (C24)) (EC 2.-.-.-), encoded by IPT1. PMID 18296751, 9368028.
- mannosylinositol phosphorylceramide C (C24) [Golgi] + 1-phosphatidyl-1D-myo-inositol (1-18:0, 2-18:1) [Golgi membrane] => inositol phosphomannosylinositol phosphoceramide C (C24) [Golgi] + diglyceride (1-18:0, 2-18:1) [Golgi membrane]. inositolphosphotransferase (PI (1-18:0, 2-18:1) MIPC-C (C24)) (EC 2.-.-.-), encoded by IPT1. PMID 18296751, 9368028.
- mannosylinositol phosphorylceramide C (C24) [Golgi] + 1-phosphatidyl-1D-myo-inositol (1-18:1, 2-18:1) [Golgi membrane] => inositol phosphomannosylinositol phosphoceramide C (C24) [Golgi] + diglyceride (1-18:1, 2-18:1) [Golgi membrane]. inositolphosphotransferase (PI (1-18:1, 2-18:1) MIPC-C (C24)) (EC 2.-.-.-), encoded by IPT1. PMID 18296751, 9368028.
- mannosylinositol phosphorylceramide C (C26) [Golgi] + 1-phosphatidyl-1D-myo-inositol (1-16:0, 2-16:1) [Golgi membrane] => inositol phosphomannosylinositol phosphoceramide C (C26) [Golgi] + diglyceride (1-16:0, 2-16:1) [Golgi membrane]. inositolphosphotransferase (PI (1-16:0, 2-16:1) MIPC-C (C26)) (EC 2.-.-.-), encoded by IPT1. PMID 18296751, 9368028.
- mannosylinositol phosphorylceramide C (C26) [Golgi] + 1-phosphatidyl-1D-myo-inositol (1-16:1, 2-16:1) [Golgi membrane] => inositol phosphomannosylinositol phosphoceramide C (C26) [Golgi] + diglyceride (1-16:1, 2-16:1) [Golgi membrane]. inositolphosphotransferase (PI (1-16:1, 2-16:1) MIPC-C (C26)) (EC 2.-.-.-), encoded by IPT1. PMID 18296751, 9368028.
- mannosylinositol phosphorylceramide C (C26) [Golgi] + 1-phosphatidyl-1D-myo-inositol (1-18:0, 2-16:1) [Golgi membrane] => inositol phosphomannosylinositol phosphoceramide C (C26) [Golgi] + diglyceride (1-18:0, 2-16:1) [Golgi membrane]. inositolphosphotransferase (PI (1-18:0, 2-16:1) MIPC-C (C26)) (EC 2.-.-.-), encoded by IPT1. PMID 18296751, 9368028.
- mannosylinositol phosphorylceramide C (C26) [Golgi] + 1-phosphatidyl-1D-myo-inositol (1-18:1, 2-16:1) [Golgi membrane] => inositol phosphomannosylinositol phosphoceramide C (C26) [Golgi] + diglyceride (1-18:1, 2-16:1) [Golgi membrane]. inositolphosphotransferase (PI (1-18:1, 2-16:1) MIPC-C (C26)) (EC 2.-.-.-), encoded by IPT1. PMID 18296751, 9368028.
- mannosylinositol phosphorylceramide C (C26) [Golgi] + 1-phosphatidyl-1D-myo-inositol (1-16:0, 2-18:1) [Golgi membrane] => inositol phosphomannosylinositol phosphoceramide C (C26) [Golgi] + diglyceride (1-16:0, 2-18:1) [Golgi membrane]. inositolphosphotransferase (PI (1-16:0, 2-18:1) MIPC-C (C26)) (EC 2.-.-.-), encoded by IPT1. PMID 18296751, 9368028.
- mannosylinositol phosphorylceramide C (C26) [Golgi] + 1-phosphatidyl-1D-myo-inositol (1-16:1, 2-18:1) [Golgi membrane] => inositol phosphomannosylinositol phosphoceramide C (C26) [Golgi] + diglyceride (1-16:1, 2-18:1) [Golgi membrane]. inositolphosphotransferase (PI (1-16:1, 2-18:1) MIPC-C (C26)) (EC 2.-.-.-), encoded by IPT1. PMID 18296751, 9368028.
- mannosylinositol phosphorylceramide C (C26) [Golgi] + 1-phosphatidyl-1D-myo-inositol (1-18:0, 2-18:1) [Golgi membrane] => inositol phosphomannosylinositol phosphoceramide C (C26) [Golgi] + diglyceride (1-18:0, 2-18:1) [Golgi membrane]. inositolphosphotransferase (PI (1-18:0, 2-18:1) MIPC-C (C26)) (EC 2.-.-.-), encoded by IPT1. PMID 18296751, 9368028.
- mannosylinositol phosphorylceramide C (C26) [Golgi] + 1-phosphatidyl-1D-myo-inositol (1-18:1, 2-18:1) [Golgi membrane] => inositol phosphomannosylinositol phosphoceramide C (C26) [Golgi] + diglyceride (1-18:1, 2-18:1) [Golgi membrane]. inositolphosphotransferase (PI (1-18:1, 2-18:1) MIPC-C (C26)) (EC 2.-.-.-), encoded by IPT1. PMID 18296751, 9368028.
- mannosylinositol phosphorylceramide D (C24) [Golgi] + 1-phosphatidyl-1D-myo-inositol (1-16:0, 2-16:1) [Golgi membrane] => inositol phosphomannosylinositol phosphoceramide D (C24) [Golgi] + diglyceride (1-16:0, 2-16:1) [Golgi membrane]. inositolphosphotransferase (PI (1-16:0, 2-16:1) MIPC-D (C24)) (EC 2.-.-.-), encoded by IPT1. PMID 18296751, 9368028.
- mannosylinositol phosphorylceramide D (C24) [Golgi] + 1-phosphatidyl-1D-myo-inositol (1-16:1, 2-16:1) [Golgi membrane] => inositol phosphomannosylinositol phosphoceramide D (C24) [Golgi] + diglyceride (1-16:1, 2-16:1) [Golgi membrane]. inositolphosphotransferase (PI (1-16:1, 2-16:1) MIPC-D (C24)) (EC 2.-.-.-), encoded by IPT1. PMID 18296751, 9368028.
- mannosylinositol phosphorylceramide D (C24) [Golgi] + 1-phosphatidyl-1D-myo-inositol (1-18:0, 2-16:1) [Golgi membrane] => inositol phosphomannosylinositol phosphoceramide D (C24) [Golgi] + diglyceride (1-18:0, 2-16:1) [Golgi membrane]. inositolphosphotransferase (PI (1-18:0, 2-16:1) MIPC-D (C24)) (EC 2.-.-.-), encoded by IPT1. PMID 18296751, 9368028.
- mannosylinositol phosphorylceramide D (C24) [Golgi] + 1-phosphatidyl-1D-myo-inositol (1-18:1, 2-16:1) [Golgi membrane] => inositol phosphomannosylinositol phosphoceramide D (C24) [Golgi] + diglyceride (1-18:1, 2-16:1) [Golgi membrane]. inositolphosphotransferase (PI (1-18:1, 2-16:1) MIPC-D (C24)) (EC 2.-.-.-), encoded by IPT1. PMID 18296751, 9368028.
- mannosylinositol phosphorylceramide D (C24) [Golgi] + 1-phosphatidyl-1D-myo-inositol (1-16:0, 2-18:1) [Golgi membrane] => inositol phosphomannosylinositol phosphoceramide D (C24) [Golgi] + diglyceride (1-16:0, 2-18:1) [Golgi membrane]. inositolphosphotransferase (PI (1-16:0, 2-18:1) MIPC-D (C24)) (EC 2.-.-.-), encoded by IPT1. PMID 18296751, 9368028.
- mannosylinositol phosphorylceramide D (C24) [Golgi] + 1-phosphatidyl-1D-myo-inositol (1-16:1, 2-18:1) [Golgi membrane] => inositol phosphomannosylinositol phosphoceramide D (C24) [Golgi] + diglyceride (1-16:1, 2-18:1) [Golgi membrane]. inositolphosphotransferase (PI (1-16:1, 2-18:1) MIPC-D (C24)) (EC 2.-.-.-), encoded by IPT1. PMID 18296751, 9368028.
- mannosylinositol phosphorylceramide D (C24) [Golgi] + 1-phosphatidyl-1D-myo-inositol (1-18:0, 2-18:1) [Golgi membrane] => inositol phosphomannosylinositol phosphoceramide D (C24) [Golgi] + diglyceride (1-18:0, 2-18:1) [Golgi membrane]. inositolphosphotransferase (PI (1-18:0, 2-18:1) MIPC-D (C24)) (EC 2.-.-.-), encoded by IPT1. PMID 18296751, 9368028.
- mannosylinositol phosphorylceramide D (C24) [Golgi] + 1-phosphatidyl-1D-myo-inositol (1-18:1, 2-18:1) [Golgi membrane] => inositol phosphomannosylinositol phosphoceramide D (C24) [Golgi] + diglyceride (1-18:1, 2-18:1) [Golgi membrane]. inositolphosphotransferase (PI (1-18:1, 2-18:1) MIPC-D (C24)) (EC 2.-.-.-), encoded by IPT1. PMID 18296751, 9368028.
- mannosylinositol phosphorylceramide D (C26) [Golgi] + 1-phosphatidyl-1D-myo-inositol (1-16:0, 2-16:1) [Golgi membrane] => inositol phosphomannosylinositol phosphoceramide D (C26) [Golgi] + diglyceride (1-16:0, 2-16:1) [Golgi membrane]. inositolphosphotransferase (PI (1-16:0, 2-16:1) MIPC-D (C26)) (EC 2.-.-.-), encoded by IPT1. PMID 18296751, 9368028.
- mannosylinositol phosphorylceramide D (C26) [Golgi] + 1-phosphatidyl-1D-myo-inositol (1-16:1, 2-16:1) [Golgi membrane] => inositol phosphomannosylinositol phosphoceramide D (C26) [Golgi] + diglyceride (1-16:1, 2-16:1) [Golgi membrane]. inositolphosphotransferase (PI (1-16:1, 2-16:1) MIPC-D (C26)) (EC 2.-.-.-), encoded by IPT1. PMID 18296751, 9368028.
- mannosylinositol phosphorylceramide D (C26) [Golgi] + 1-phosphatidyl-1D-myo-inositol (1-18:0, 2-16:1) [Golgi membrane] => inositol phosphomannosylinositol phosphoceramide D (C26) [Golgi] + diglyceride (1-18:0, 2-16:1) [Golgi membrane]. inositolphosphotransferase (PI (1-18:0, 2-16:1) MIPC-D (C26)) (EC 2.-.-.-), encoded by IPT1. PMID 18296751, 9368028.
- mannosylinositol phosphorylceramide D (C26) [Golgi] + 1-phosphatidyl-1D-myo-inositol (1-18:1, 2-16:1) [Golgi membrane] => inositol phosphomannosylinositol phosphoceramide D (C26) [Golgi] + diglyceride (1-18:1, 2-16:1) [Golgi membrane]. inositolphosphotransferase (PI (1-18:1, 2-16:1) MIPC-D (C26)) (EC 2.-.-.-), encoded by IPT1. PMID 18296751, 9368028.
- mannosylinositol phosphorylceramide D (C26) [Golgi] + 1-phosphatidyl-1D-myo-inositol (1-16:0, 2-18:1) [Golgi membrane] => inositol phosphomannosylinositol phosphoceramide D (C26) [Golgi] + diglyceride (1-16:0, 2-18:1) [Golgi membrane]. inositolphosphotransferase (PI (1-16:0, 2-18:1) MIPC-D (C26)) (EC 2.-.-.-), encoded by IPT1. PMID 18296751, 9368028.
- mannosylinositol phosphorylceramide D (C26) [Golgi] + 1-phosphatidyl-1D-myo-inositol (1-16:1, 2-18:1) [Golgi membrane] => inositol phosphomannosylinositol phosphoceramide D (C26) [Golgi] + diglyceride (1-16:1, 2-18:1) [Golgi membrane]. inositolphosphotransferase (PI (1-16:1, 2-18:1) MIPC-D (C26)) (EC 2.-.-.-), encoded by IPT1. PMID 18296751, 9368028.
- mannosylinositol phosphorylceramide D (C26) [Golgi] + 1-phosphatidyl-1D-myo-inositol (1-18:0, 2-18:1) [Golgi membrane] => inositol phosphomannosylinositol phosphoceramide D (C26) [Golgi] + diglyceride (1-18:0, 2-18:1) [Golgi membrane]. inositolphosphotransferase (PI (1-18:0, 2-18:1) MIPC-D (C26)) (EC 2.-.-.-), encoded by IPT1. PMID 18296751, 9368028.
- mannosylinositol phosphorylceramide D (C26) [Golgi] + 1-phosphatidyl-1D-myo-inositol (1-18:1, 2-18:1) [Golgi membrane] => inositol phosphomannosylinositol phosphoceramide D (C26) [Golgi] + diglyceride (1-18:1, 2-18:1) [Golgi membrane]. inositolphosphotransferase (PI (1-18:1, 2-18:1) MIPC-D (C26)) (EC 2.-.-.-), encoded by IPT1. PMID 18296751, 9368028.